acetate conversion to acetyl-CoA in an organism or community that the file does not name
Subsystem of SRR22360817_bin.27 (ParkinsonLab/Chicken_microbiome), a genome-scale metabolic model of an organism or community that the file does not name. It holds 3 reactions and 1 gene.

1. Acetate:CoA ligase (AMP-forming), EC 6.2.1.1
   ATP + CoA + Acetate -> PPi + H+ + AMP + Acetyl-CoA  (cytosol)
   Genes: k141_73723_1309_2952

2. ATP:acetate adenylyltransferase, EC 6.2.1.1
   ATP + Acetate -> PPi + Acetyl adenylate  (cytosol)
   Genes: k141_73723_1309_2952

3. acetyl adenylate:CoA acetyltransferase, EC 6.2.1.1
   CoA + Acetyl adenylate -> H+ + AMP + Acetyl-CoA  (cytosol)
   Genes: k141_73723_1309_2952